One subsystem of DP (cumbof/muODE), a genome-scale metabolic model of an organism or community that the file does not name: 3 reactions and 2 genes.

- NAD + Choline → H+ + NADH + Betaine aldehyde in the cytosol. choline dehydrogenase (EC 1.1.1.1), encoded by DS996356_1_89. KEGG R08557; MetaNetX MNXR96697.
- H2O + NAD + Betaine aldehyde → 2 H+ + NADH + BET in the cytosol. p-cumic alcohol:NAD+ oxidoreductase (EC 1.2.1.8), encoded by DS996359_1_158. KEGG R02565; MetaNetX MNXR96237.
- H2O + NADP + Betaine aldehyde ⇌ 2 H+ + NADPH + BET in the cytosol. p-Cumic alcohol:NADP+ oxidoreductase (EC 1.2.1.8), encoded by DS996359_1_158. KEGG R02566; MetaNetX MNXR96238.

Genes: DS996359_1_158, DS996356_1_89

Subsystem: glycine betaine biosynthesis II (Gram-positive bacteria)